GCA_000026225.1 (dienerlab/2026_strain_course): PHLOROGLUCINOL-DEG-PWY
Organism: an organism or community that the file does not name
5 reactions and 5 genes.

1. Butanoyl-CoA:acetate CoA-transferase, EC 2.8.3.1, 2.8.3.8
   Acetate + Butyryl-CoA ⇌ Acetyl-CoA + Butyrate  (cytosol)
   Genes: (CU928158_2_1540 or CU928158_2_872) and (CU928158_2_1541 or CU928158_2_4030 or CU928158_2_873)

2. Acetoacetyl-CoA:acetate CoA-transferase, EC 2.8.3.1, 2.8.3.8
   Acetate + Acetoacetyl-CoA ⇌ Acetyl-CoA + Acetoacetate  (cytosol)
   Genes: (CU928158_2_4030 or CU928158_2_873) and CU928158_2_872

3. 3-hydroxy-5-oxohexanoyl-CoA:acetate CoA-transferase, EC 2.8.3.1, 2.8.3.8
   H+ + Acetyl-CoA + 3-Hydroxy-5-oxohexanoate ⇌ Acetate + 3-Hydroxy-5-oxohexanoyl-CoA  (cytosol)
   Genes: (CU928158_2_1540 or CU928158_2_872) and (CU928158_2_1541 or CU928158_2_4030 or CU928158_2_873)

4. Acyl-CoA:acetate CoA-transferase, EC 2.8.3.1, 2.8.3.8
   Acetate + Acyl-CoA → H+ + Acetyl-CoA + Alkanate  (cytosol)
   Genes: (CU928158_2_1540 or CU928158_2_872) and (CU928158_2_1541 or CU928158_2_4030 or CU928158_2_873)

5. Acetyl-CoA:hexanoate-CoA transferase, EC 2.8.3.1, 2.8.3.8
   Acetyl-CoA + Hexanoate ⇌ Acetate + Hexanoyl-CoA  (cytosol)
   Genes: (CU928158_2_1540 or CU928158_2_872) and (CU928158_2_1541 or CU928158_2_4030 or CU928158_2_873)

Genes: CU928158_2_1540, CU928158_2_872, CU928158_2_1541, CU928158_2_4030, CU928158_2_873